Thermus_thermophilus_HB8_SEED_model (yw595/SEED): Pentose phosphate pathway
Organism: Thermus thermophilus HB8
4 reactions and 4 genes.

1. Sedoheptulose-7-phosphate:D-glyceraldehyde-3-phosphate, EC 2.2.1.2
   Glyceraldehyde3-phosphate + Sedoheptulose7-phosphate ⇌ D-fructose-6-phosphate + D-Erythrose4-phosphate  (cytosol)
   Genes: peg.1203

2. D-Fructose 6-phosphate:D-glyceraldehyde-3-phosphate glycolaldehyde, EC 2.2.1.1
   D-fructose-6-phosphate + Glyceraldehyde3-phosphate ⇌ D-Xylulose5-phosphate + D-Erythrose4-phosphate  (cytosol)
   Genes: peg.139

3. D-Ribulose-5-phosphate 3-epimerase, EC 5.1.3.1
   D-Ribulose5-phosphate ⇌ D-Xylulose5-phosphate  (cytosol)
   Genes: (peg.137) or (peg.1597)

4. Sedoheptulose-7-phosphate:D-glyceraldehyde-3-phosphate, EC 2.2.1.1
   Glyceraldehyde3-phosphate + Sedoheptulose7-phosphate ⇌ ribose-5-phosphate + D-Xylulose5-phosphate  (cytosol)
   Genes: peg.139